Caulo_base (Unsaif/metabolic_modelling_advancements): Lysine metabolism
Organism: an organism or community that the file does not name
16 reactions and 6 genes.
The model file names no subsystems; reactions are grouped by the subsystem or pathway that their identifiers have in BiGG, VMH, KEGG or MetaCyc, so a group may be only a fragment of its pathway.

reaction | equation | compartment | EC | gene rule | PMID
Lysine oxygenase | L-Lysine + O2 => CO2 + H+ + H2O + 5-Aminopentanamide | cytosol | 1.13.12.2 | - | -
APENTAMAH | H2O + 5-Aminopentanamide => 5-Aminopentanoate + Ammonia | cytosol | 3.5.1.30 | - | -
5-aminopentanoate:2-oxoglutarate aminotransferase | 2-Oxoglutarate + 5-Aminopentanoate <=> L-Glutamate + 5-Oxopentanoate | cytosol | 2.6.1.48 | - | -
2 aminoadipate transaminase | L-Glutamate + 2 Oxoadipate <=> 2-Oxoglutarate + L 2 Aminoadipate | cytosol | 2.6.1.39 | - | -
Glutarate-semialdehyde:NAD+ oxidoreductase | H2O + NAD+ + 5-Oxopentanoate => 2 H+ + NADH + Glutarate | cytosol | 1.2.1.20 | YP_002518078.1 or YP_002518615.1 | -
Glutaryl-CoA synthetase | ATP + CoA + Glutarate => ADP + Phosphate + Glutaryl-CoA | cytosol | 6.2.1.6 | YP_002515716.1 | -
Glutaryl-CoA dehydrogenase (citosol) | FAD + H+ + Glutaryl-CoA => Crotonoyl-CoA + CO2 + FADH2 | cytosol | 1.3.99.7 | - | -
Lysine racemase | L-Lysine <=> D-Lysine | cytosol | 5.1.1.9 | - | -
D Lysinepyruvate aminotransferase | Pyruvate + D-Lysine <=> D-Alanine + 6-Amino-2-oxohexanoate | cytosol | - | - | -
PPD2CSPp spontaneous cyclization reaction | 6-Amino-2-oxohexanoate <=> H2O + Delta1-Piperideine-2-carboxylate | cytosol | - | - | -
L PipecolateNADP 2 oxidoreductase | H+ + NADPH + Delta1-Piperideine-2-carboxylate => NADP+ + L-Pipecolate | cytosol | 1.5.1.21 | - | -
L Pipecolateoxygen 1 6 oxidoreductase | O2 + L-Pipecolate => H+ + Hydrogen peroxide + 2,3,4,5-Tetrahydropyridine-2-carboxylate | cytosol | 1.5.3.7 | - | -
AAPSAS | H+ + H2O + 2,3,4,5-Tetrahydropyridine-2-carboxylate <=> L 2 Aminoadipate 6 semialdehyde | cytosol | 1.2.1.31, 1.4.1.18 | - | -
L-aminoadipate-semialdehyde dehydrogenase (NADH) | H2O + NAD+ + L 2 Aminoadipate 6 semialdehyde => 2 H+ + NADH + L 2 Aminoadipate | cytosol | 1.2.1.31 | YP_002516647.1 | -
2 Oxoadipatelipoamde 2 oxidoreductase decarboxylating and acceptor succinylating | H+ + 2 Oxoadipate + Lipoamide => CO2 + S-Glutaryldihydrolipoamide | cytosol | 1.2.4.2 | YP_002515718.1 | -
Glutaryl CoAdihydrolipoamide S succinyltransferase | CoA + S-Glutaryldihydrolipoamide => Dihydrolipoamide + Glutaryl-CoA | cytosol | 2.3.1.61 | YP_002515717.1 | -

Genes: YP_002516647.1, YP_002515716.1, YP_002515717.1, YP_002515718.1, YP_002518078.1, YP_002518615.1